Pantothenate and CoA biosynthesis in an organism or community that the file does not name
Subsystem of TBhypo3815_SEED_model (celawson87/reverseEcology), a genome-scale metabolic model of an organism or community that the file does not name. It holds 7 reactions and 4 genes.
The model file names no subsystems; reactions are grouped by the subsystem or pathway that their identifiers have in BiGG, VMH, KEGG or MetaCyc, so a group may be only a fragment of its pathway.

- Dephospho-CoA + ATP -> CoA + ADP in the cytosol_0. ATP:dephospho-CoA 3'-phosphotransferase (EC 2.7.1.24), encoded by TBhypo3815_CDS_4506.
- L-Cysteine + 4-phosphopantothenate + CTP -> PPi + (R)-4'-Phosphopantothenoyl-L-cysteine + CMP in the cytosol_0. phosphopantothenate-cysteine ligase (EC 6.3.2.5), encoded by TBhypo3815_CDS_4404.
- H+ + (R)-4'-Phosphopantothenoyl-L-cysteine -> CO2 + Phosphopantetheine in the cytosol_0. N-[(R)-4'-Phosphopantothenoyl]-L-cysteine carboxy-lyase (EC 4.1.1.36), encoded by TBhypo3815_CDS_4404 and TBhypo3815_CDS_4404.
- apo-ACP + CoA <-> ACP + Adenosine 3-5-bisphosphate in the cytosol_0. CoA:apo-[acyl-carrier-protein] pantetheinephosphotransferase (EC 2.7.8.7), encoded by TBhypo3815_CDS_4490.
- H+ + ALCTT + NADPH <-> NADP + 2,3-Dihydroxy-isovalerate in the cytosol_0. 2,3-Dihydroxy-3-methylbutanoate:NADP+ oxidoreductase (isomerizing) (EC 1.1.1.86), encoded by TBhypo3815_CDS_2943.
- ATP + L-Cysteine + 4-phosphopantothenate -> AMP + PPi + (R)-4'-Phosphopantothenoyl-L-cysteine in the cytosol_0. 4 Phosphopantothenate L cysteine ligase (EC 6.3.2.5), encoded by TBhypo3815_CDS_4404.
- NADP + Pantoate <-> H+ + 2-Dehydropantoate + NADPH in the cytosol_0. Pantoate NADP 2 oxidoreductase (EC 1.1.1.169), encoded by TBhypo3815_CDS_2943.